One subsystem of AGORA2 Kocuria rhizophila DC2201, a genome-scale metabolic model of Kocuria rhizophila DC2201, version 2.01: 30 reactions and 24 genes.
Reactions are grouped by the subsystem they have in other AGORA2 strains.

reaction | equation | compartment | EC | gene rule | PMID
4-amino-4-deoxychorismate synthase | chorismate + L-glutamine → 4-amino-4-deoxychorismate + L-glutamate | cytoplasm | 2.6.1.85 | 378753.5.2080_21.peg or 378753.5.2327_22.peg | -
4-aminobenzoate synthase | 4-amino-4-deoxychorismate → 4-Aminobenzoate + H+ + Pyruvate | cytoplasm | 4.1.3.38 | 378753.5.378.peg | -
dihydropteroate synthase | 2-Amino-4-hydroxy-6-hydroxymethyl-7,8-dihydropteridine + 4-Aminobenzoate → Dihydropteroate + H2O | cytoplasm | 2.5.1.15 | g.1142.peg.1565 | -
dihydrofolate synthase | ATP + Dihydropteroate + L-glutamate → ADP + 7,8-Dihydrofolate + H+ + phosphate | cytoplasm | 6.3.2.12 | 378753.5.1107_11_19.peg | -
dihydrofolate reductase | 7,8-Dihydrofolate + NADP+ ⇌ Folate + NADPH | cytoplasm | 1.5.1.3 | g.1142.peg.1369 | -
Dihydrofolate Reductase | 7,8-Dihydrofolate + H+ + NADPH ⇌ NADP+ + 5,6,7,8-Tetrahydrofolate | cytoplasm | 1.5.1.3 | 378753.5.557_12.peg | -
Folylpolyglutamate Synthetase | ATP + 4 L-glutamate + 5,6,7,8-Tetrahydrofolate → pentaglutamyl folate (THF) + ADP + 3 H2O + H+ + phosphate | cytoplasm | 6.3.2.17 | 378753.3.peg.1092 | -
TetrahydrofolateL-glutamate gamma-ligase (ADP-forming) | ATP + L-glutamate + 5,6,7,8-Tetrahydrofolate → ADP + H+ + phosphate + Tetrahydrofolyl-[Glu](2) | cytoplasm | 6.3.2.17 | 378753.5.1107_11_19.peg | -
Glutamate formiminotransferase (EC 2.1.2.5) @ Glutamate formyltransferase | 5-Formiminotetrahydrofolate + L-glutamate ⇌ N-Formimidoyl-L-glutamate + H+ + 5,6,7,8-Tetrahydrofolate | cytoplasm | 2.1.2.5 | g.1142.peg.582 | -
Glycine Cleavage System | Glycine + NAD+ + 5,6,7,8-Tetrahydrofolate → CO2 + 5,10-Methylenetetrahydrofolate + NADH + Ammonium | cytoplasm | 2.1.2.10 | g.1142.peg.149 | -
methylenetetrahydrofolate reductase NADPH2 | 5-Methyltetrahydrofolate + NADP+ ⇌ 2 H+ + 5,10-Methylenetetrahydrofolate + NADPH | cytoplasm | 1.5.1.20 | g.1142.peg.1226 | -
Methylenetetrahydrofolate Dehydrogenase (NADP) | 5,10-Methylenetetrahydrofolate + NADP+ ⇌ 5,10-Methenyltetrahydrofolate + NADPH | cytoplasm | 1.5.1.5 | g.1142.peg.312 and g.1142.peg.312 | -
aminomethyltransferase | 5-formyltetrahydrofolate(2-) + H+ ⇌ H2O + 5,10-Methenyltetrahydrofolate | cytoplasm | - | g.1142.peg.149 | -
Methenyltetrahydrofolate Cyclohydrolase | H2O + 5,10-Methenyltetrahydrofolate ⇌ 10-Formyltetrahydrofolate + H+ | cytoplasm | 3.5.4.9 | g.1142.peg.312 and g.1142.peg.312 | -
Folylpolyglutamate Synthetase (10Fthf) | 10-Formyltetrahydrofolate + ATP + 4 L-glutamate → 10-formyltetrahydrofolate-[Glu](5) + ADP + 3 H2O + H+ + phosphate | cytoplasm | 6.3.2.17 | g.1142.peg.44 and g.1142.peg.44 | -
formyltetrahydrofolate deformylase | 10-Formyltetrahydrofolate + H2O → Formate + H+ + 5,6,7,8-Tetrahydrofolate | cytoplasm | 3.5.1.10 | g.1142.peg.1006 or g.1142.peg.636 | -
dihydropteroate synthase | 4-Aminobenzoate + 6-hydroxymethyl-dihydropterin pyrophosphate → Dihydropteroate + Diphosphate | cytoplasm | 2.5.1.15 | 378753.3.peg.1917 | -
dihydropteroate synthase | 2-Amino-4-hydroxy-6-hydroxymethyl-7,8-dihydropteridine diphosphate + 4-Aminobenzoate → Dihydropteroate + Diphosphate | cytoplasm | 2.5.1.15 | 378753.5.1934.peg | -
Meso-diaminopimelate D-dehydrogenase | meso-2,6-Diaminoheptanedioate + H2O + NADP+ ⇌ H+ + L-2-Amino-6-oxopimelate + NADPH + Ammonium | cytoplasm | 1.4.1.16 | 378753.5.933.peg | -
Dihydroneopterin triphosphate pyrophosphatase | 7,8-dihydroneopterin 3-triphosphate(4-) + H2O → Dihydroneopterin monophosphate + H+ + Diphosphate | cytoplasm | 3.6.1.- | - | -
Dihydroneopterin monophosphate dephosphorylase | Dihydroneopterin monophosphate + H2O → Dihydroneopterin + phosphate | cytoplasm | 3.6.1.- | - | -
dihydroneopterin aldolase | Dihydroneopterin → 2-Amino-4-hydroxy-6-hydroxymethyl-7,8-dihydropteridine + glycolaldehyde | cytoplasm | 4.1.2.25 | 378753.5.1932_7.peg or 378753.5.1933_7.peg | -
2-amino-4-hydroxy-6-hydroxymethyldihydropteridine diphosphokinase | 2-Amino-4-hydroxy-6-hydroxymethyl-7,8-dihydropteridine + ATP → 2-Amino-4-hydroxy-6-hydroxymethyl-7,8-dihydropteridine diphosphate + AMP + H+ | cytoplasm | 2.7.6.3 | 378753.5.1932_7.peg | -
dihydroneopterin aldolase | Dihydroneopterin → 6-hydroxymethyl dihydropterin + glycolaldehyde | cytoplasm | 4.1.2.25 | 378753.3.peg.1915 or 378753.3.peg.1916 | -
6-hydroxymethyl-dihydropterin pyrophosphokinase | 6-hydroxymethyl dihydropterin + ATP → 6-hydroxymethyl-dihydropterin pyrophosphate + AMP + H+ | cytoplasm | 2.7.6.3 | 378753.3.peg.1915 or 378753.3.peg.1916 | -
5-Formethyltetrahydrofolate Cyclo-Ligase | 5-formyltetrahydrofolate(2-) + ATP → ADP + 5,10-Methenyltetrahydrofolate + phosphate | cytoplasm | 6.3.3.2 | g.1142.peg.2342 | -
GTP 7, 8-8, 9-Dihydrolase | GTP + H2O → Formamidopyrimidine nucleoside triphosphate | cytoplasm | 3.5.4.16 | g.1142.peg.1163 | -
Formamidopyrimidine Nucleoside Triphosphate 7, 8-8, 9-Dihydrolase | Formamidopyrimidine nucleoside triphosphate + H2O → 2,5-Diaminopyrimidine nucleoside triphosphate + Formate + H+ | cytoplasm | 3.5.4.16 | g.1142.peg.1163 | -
GTP 7, 8-8, 9-Dihydrolase | 2,5-Diaminopyrimidine nucleoside triphosphate → 2,5-Diamino-6-(5-triphosphoryl-3,4-trihydroxy-2-oxopentyl)- amino-4-oxopyrimidine | cytoplasm | 3.5.4.16 | g.1142.peg.1163 | -
2-Amino-4-Hydroxy-6- (Erythro-1, 2, 3-Trihydroxypropyl) Dihydropteridine Triphosphate 7, 8-8, 9-Dihydrolase | 7,8-dihydroneopterin 3-triphosphate(4-) + H2O → 2,5-Diamino-6-(5-triphosphoryl-3,4-trihydroxy-2-oxopentyl)- amino-4-oxopyrimidine | cytoplasm | 3.5.4.16 | g.1142.peg.1163 | -

Subsystem: Folate metabolism